# RNA polymerase - Klebsiella pneumoniae 30660/NJST258_1
KEGG pathway kpa03020
Organism: Klebsiella pneumoniae 30660/NJST258_1 (Prokaryotes > Bacteria > Enterobacteria > Klebsiella)
The steps and any description are KEGG's general ones. This genome's genes are matched to them by orthology.
Class: Genetic Information Processing > Transcription

[Genes]
* KPNJ1_05233: DNA-directed RNA polymerase beta chain [K03043; EC 2.7.7.6]
* KPNJ1_05232: DNA-directed RNA polymerase beta' chain [K03046; EC 2.7.7.6]
* KPNJ1_00444: DNA-directed RNA polymerase alpha chain [K03040; EC 2.7.7.6]
* KPNJ1_00117: DNA-directed RNA polymerase omega chain [K03060; EC 2.7.7.6]
